One subsystem of Lactobacillus plantarum strain E2C5 (Tjmoutinho/Lactobacillus), a genome-scale metabolic model of Lactiplantibacillus plantarum: 47 reactions and 39 genes.
The model file names no subsystems; reactions are grouped by the subsystem or pathway that their identifiers have in BiGG, VMH, KEGG or MetaCyc, so a group may be only a fragment of its pathway.

1. ATP phosphohydrolase (protein-secreting), EC 3.6.1.15, 3.6.1.3, 3.6.1.5
   H2O + ATP -> ADP + Phosphate + H+  (cytosol)
   Genes: 1590_._194_._peg_._1709 or 1590_._194_._peg_._509

2. ATP:adenylylsulfate 3'-phosphotransferase, EC 2.7.1.25
   ATP + APS <-> ADP + 3-phosphoadenylylsulfate + H+  (cytosol)
   Genes: 1590_._194_._peg_._2510

3. guanosine-3',5'-bis(diphosphate) 3'-diphosphohydrolase, EC 3.1.7.2
   H2O + Guanosine 3',5'-bis(diphosphate) -> PPi + GDP  (cytosol)
   Genes: 1590_._194_._peg_._948

4. ATP:AMP phosphotransferase, EC 2.7.4.3
   ATP + AMP + H+ <-> 2 ADP  (cytosol)
   Genes: 1590_._194_._peg_._1579

5. 2'-Deoxyguanosine 5'-triphosphate:oxydized-thioredoxin 2'-oxidoreductase, EC 1.17.4.2
   GTP + trdrd -> H2O + dGTP + trdox  (cytosol)
   Genes: 1590_._194_._peg_._2114

6. ATP:dGDP phosphotransferase, EC 2.7.4.6
   ATP + dGDP <-> ADP + dGTP  (cytosol)
   Genes: 1590_._194_._peg_._340

7. ATP:deoxyguanosine 5'-phosphotransferase, EC 2.7.1.113
   ATP + Deoxyguanosine <-> ADP + H+ + dGMP  (cytosol)
   Genes: ((1590_._194_._peg_._1107 or 1590_._194_._peg_._1614) and (1590_._194_._peg_._1107 or 1590_._194_._peg_._1614)) or (1590_._194_._peg_._1107 or 1590_._194_._peg_._1614)

8. ATP:(d)GMP phosphotransferase, EC 2.7.4.12, 2.7.4.8
   ATP + H+ + dGMP <-> ADP + dGDP  (cytosol)
   Genes: 1590_._194_._peg_._2318 or 1590_._194_._peg_._2318

9. Adenosine ribohydrolase, EC 3.2.2.1, 3.2.2.7, 3.2.2.8
   H2O + Adenosine <-> D-Ribose + Adenine  (cytosol)
   Genes: 1590_._194_._peg_._2778

10. Xanthosine ribohydrolase, EC 3.2.2.1, 3.2.2.8
   H2O + Xanthosine <-> D-Ribose + XAN  (cytosol)
   Genes: 1590_._194_._peg_._2778

11. Inosine ribohydrolase, EC 3.2.2.1, 3.2.2.2, 3.2.2.8
   H2O + Inosine <-> D-Ribose + HYXN  (cytosol)
   Genes: 1590_._194_._peg_._2778

12. Guanosine ribohydrolase, EC 3.2.2.1, 3.2.2.8
   H2O + Guanosine <-> D-Ribose + Guanine  (cytosol)
   Genes: 1590_._194_._peg_._2778

13. GMP:diphosphate 5-phospho-alpha-D-ribosyltransferase, EC 2.4.2.22, 2.4.2.7, 2.4.2.8
   PRPP + Guanine -> PPi + H+ + GMP  (cytosol)
   Genes: 1590_._194_._peg_._595

14. inosine-5'-phosphate:NADP+ oxidoreductase (aminating), EC 1.6.6.8, 1.7.1.7
   NADPH + 2 H+ + GMP -> NADP + NH3 + IMP  (cytosol)
   Genes: 1590_._194_._peg_._1911

15. IMP:L-aspartate ligase (GDP-forming), EC 6.3.4.4
   GTP + L-Aspartate + IMP -> Phosphate + GDP + 2 H+ + Adenylosuccinate  (cytosol)
   Genes: 1590_._194_._peg_._1912

16. N6-(1,2-dicarboxyethyl)AMP AMP-lyase (fumarate-forming), EC 4.3.2.2
   Adenylosuccinate <-> AMP + Fumarate  (cytosol)
   Genes: 1590_._194_._peg_._1913 or 1590_._194_._peg_._1913

17. 1-(5'-Phosphoribosyl)-5-amino-4-(N-succinocarboxamide)-imidazole AMP-lyase, EC 4.3.2.2
   SAICAR <-> H+ + Fumarate + AICAR  (cytosol)
   Genes: 1590_._194_._peg_._1913 or 1590_._194_._peg_._1913

18. 10-Formyltetrahydrofolate:5'-phosphoribosyl-5-amino-4-imidazolecarboxamide formyltransferase, EC 2.1.2.3
   10-Formyltetrahydrofolate + AICAR <-> Tetrahydrofolate + FAICAR  (cytosol)
   Genes: 1590_._194_._peg_._2685 and 1590_._194_._peg_._2685

19. 10-Formyltetrahydrofolate:5'-phosphoribosylglycinamide formyltransferase, EC 2.1.2.2
   10-Formyltetrahydrofolate + GAR <-> H+ + Tetrahydrofolate + N-Formyl-GAR  (cytosol)
   Genes: 1590_._194_._peg_._2684 or 1590_._194_._peg_._2684

20. 5'-Phosphoribosylformylglycinamide:L-glutamine amido-ligase (ADP-forming), EC 6.3.5.3
   H2O + ATP + L-Glutamine + N-Formyl-GAR -> ADP + Phosphate + L-Glutamate + H+ + 5'-Phosphoribosylformylglycinamidine  (cytosol)
   Genes: 1590_._194_._peg_._2679 and 1590_._194_._peg_._2680 and 1590_._194_._peg_._2681

21. 2-(Formamido)-N1-(5-phosphoribosyl)acetamidine cyclo-ligase (ADP-forming), EC 6.3.3.1
   ATP + 5'-Phosphoribosylformylglycinamidine <-> ADP + Phosphate + H+ + AIR  (cytosol)
   Genes: 1590_._194_._peg_._2683 or 1590_._194_._peg_._2683

22. IMP 1,2-hydrolase (decyclizing), EC 2.1.2.3, 3.5.4.10
   H2O + IMP <-> FAICAR  (cytosol)
   Genes: 1590_._194_._peg_._2685 and 1590_._194_._peg_._2685

23. IMP:NAD+ oxidoreductase, EC 1.1.1.205
   H2O + NAD + IMP <-> NADH + H+ + XMP  (cytosol)
   Genes: 1590_._194_._peg_._1013

24. Xanthosine-5'-phosphate:ammonia ligase (AMP-forming), EC 6.3.4.1, 6.3.5.2
   ATP + NH3 + XMP -> PPi + AMP + 3 H+ + GMP  (cytosol)

25. ATP:GMP phosphotransferase, EC 2.7.4.8
   ATP + H+ + GMP <-> ADP + GDP  (cytosol)
   Genes: 1590_._194_._peg_._2318 or 1590_._194_._peg_._2318

26. IMP:diphosphate phospho-D-ribosyltransferase, EC 2.4.2.8
   PRPP + HYXN -> PPi + H+ + IMP  (cytosol)
   Genes: 1590_._194_._peg_._595

27. XMP:pyrophosphate phosphoribosyltransferase, EC 2.4.2.22, 2.4.2.8
   PRPP + XAN -> PPi + H+ + XMP  (cytosol)
   Genes: 1590_._194_._peg_._595 or 1590_._194_._peg_._1504

28. Adenine aminohydrolase, EC 3.5.4.2
   H2O + H+ + Adenine -> NH3 + HYXN  (cytosol)
   Genes: 1590_._194_._peg_._3531

29. AMP:diphosphate phospho-D-ribosyltransferase, EC 2.4.2.7, 2.4.2.8
   PRPP + Adenine -> PPi + AMP + H+  (cytosol)
   Genes: 1590_._194_._peg_._1073 or 1590_._194_._peg_._3590

30. 5-phosphoribosylamine:diphosphate phospho-alpha-D-ribosyltransferase (glutamate-amidating), EC 2.4.2.14
   H2O + L-Glutamine + PRPP -> PPi + L-Glutamate + H+ + 5-Phosphoribosylamine  (cytosol)
   Genes: 1590_._194_._peg_._2682 or 1590_._194_._peg_._1146

31. 5-Phospho-D-ribosylamine:glycine ligase (ADP-forming), EC 6.3.4.13
   ATP + Glycine + 5-Phosphoribosylamine -> ADP + Phosphate + H+ + GAR  (cytosol)
   Genes: 1590_._194_._peg_._2686

32. ATP:GDP phosphotransferase, EC 2.7.4.6
   ATP + GDP <-> ADP + GTP  (cytosol)
   Genes: 1590_._194_._peg_._340

33. 1-(5-Phosphoribosyl)-5-amino-4-carboxyimidazole:L-aspartate ligase (ADP-forming), EC 6.3.2.6
   ATP + L-Aspartate + 5'-Phosphoribosyl-4-carboxy-5-aminoimidazole -> ADP + Phosphate + H+ + SAICAR  (cytosol)
   Genes: 1590_._194_._peg_._2678 or 1590_._194_._peg_._2683

34. ATP:IDP phosphotransferase, EC 2.7.4.6
   ATP + IDP <-> ADP + ITP  (cytosol)
   Genes: 1590_._194_._peg_._340

35. ADPribose ribophosphohydrolase, EC 3.6.1.-, 3.6.1.13, 3.6.1.21
   H2O + ADPribose -> AMP + 2 H+ + ribose-5-phosphate  (cytosol)
   Genes: 1590_._194_._peg_._3672

36. ATP:deoxyadenosine 5'-phosphotransferase, EC 2.7.1.76
   ATP + Deoxyadenosine <-> ADP + H+ + dAMP  (cytosol)
   Genes: (1590_._194_._peg_._1107 or 1590_._194_._peg_._1614) and (1590_._194_._peg_._1107 or 1590_._194_._peg_._1614)

37. ATP:dAMP phosphotransferase, EC 2.7.4.11, 2.7.4.3
   ATP + H+ + dAMP <-> ADP + dADP  (cytosol)
   Genes: 1590_._194_._peg_._1579

38. ATP:dADP phosphotransferase, EC 2.7.4.6
   ATP + dADP <-> ADP + dATP  (cytosol)
   Genes: 1590_._194_._peg_._340

39. 2'-Deoxyadenosine 5'-diphosphate:oxidized-thioredoxin 2'-oxidoreductase, EC 1.17.4.1
   ADP + trdrd -> H2O + dADP + trdox  (cytosol)
   Genes: 1590_._194_._peg_._2721 and 1590_._194_._peg_._709 and 1590_._194_._peg_._710

40. ATP:GTP 3'-diphosphotransferase, EC 2.7.6.5
   ATP + GTP <-> AMP + 2 H+ + Guanosine 5'-triphosphate,3'-diphosphate  (cytosol)
   Genes: 1590_._194_._peg_._948 or (1590_._194_._peg_._3704 or 1590_._194_._peg_._384)

41. 2',3'-Cyclic AMP 3'-nucleotidohydrolase, EC 3.1.4.16
   H2O + 2',3'-Cyclic AMP -> H+ + 3'-AMP  (cytosol)
   Genes: 1590_._194_._peg_._3491

42. 2',3'-Cyclic GMP 3'-nucleotidohydrolase, EC 3.1.4.16
   H2O + 2',3'-Cyclic GMP -> H+ + Gp  (cytosol)
   Genes: 1590_._194_._peg_._3491

43. ATP:adenosine 5'-phosphotransferase, EC 2.7.1.20, 2.7.1.74
   ATP + Adenosine <-> ADP + AMP + H+  (cytosol)
   Genes: 1590_._194_._peg_._2416

44. 2'-Deoxyguanosine 5'-diphosphate:oxidized-thioredoxin 2'-oxidoreductase, EC 1.17.4.1
   GDP + trdrd -> H2O + dGDP + trdox  (cytosol)
   Genes: 1590_._194_._peg_._2721 and 1590_._194_._peg_._709 and 1590_._194_._peg_._710

45. 5-Hydroxyisourate amidohydrolase, EC 3.5.2.17
   H2O + 5-Hydroxyisourate -> H+ + 5-Hydroxy-2-oxo-4-ureido-2,5-dihydro-1H-imidazole-5-carboxylate  (cytosol)
   Genes: 1590_._194_._peg_._2698

46. rxn04457
   5-Hydroxy-2-oxo-4-ureido-2,5-dihydro-1H-imidazole-5-carboxylate -> CO2 + (R)-Allantoin  (cytosol)

47. 2'-Deoxyadenosine 5'-triphosphate:oxydized-thioredoxin 2'-oxidoreductase, EC 1.17.4.2
   ATP + trdrd -> H2O + dATP + trdox  (cytosol)
   Genes: 1590_._194_._peg_._2114

Genes: 1590_._194_._peg_._595, 1590_._194_._peg_._1709, 1590_._194_._peg_._509, 1590_._194_._peg_._1913, 1590_._194_._peg_._2510, 1590_._194_._peg_._948, 1590_._194_._peg_._1911, 1590_._194_._peg_._1579, 1590_._194_._peg_._3531, 1590_._194_._peg_._2114, 1590_._194_._peg_._1107, 1590_._194_._peg_._1614, 1590_._194_._peg_._2778, 1590_._194_._peg_._1073, 1590_._194_._peg_._3590, 1590_._194_._peg_._2682, 1590_._194_._peg_._1146, 1590_._194_._peg_._340, 1590_._194_._peg_._1912, 1590_._194_._peg_._2318, 1590_._194_._peg_._2678, 1590_._194_._peg_._2683, 1590_._194_._peg_._1504, 1590_._194_._peg_._2685, 1590_._194_._peg_._3672, 1590_._194_._peg_._2686, 1590_._194_._peg_._2721, 1590_._194_._peg_._709, 1590_._194_._peg_._710, 1590_._194_._peg_._3704, 1590_._194_._peg_._384, 1590_._194_._peg_._3491, 1590_._194_._peg_._1013, 1590_._194_._peg_._2679, 1590_._194_._peg_._2680, 1590_._194_._peg_._2681, 1590_._194_._peg_._2416, 1590_._194_._peg_._2698, 1590_._194_._peg_._2684

Subsystem: Purine metabolism